One subsystem of GCA_000026225.1 (dienerlab/2026_strain_course), a genome-scale metabolic model of an organism or community that the file does not name: 34 reactions and 4 genes.

reaction | equation | compartment | EC | gene rule | PMID
Acyl-CoA:2-acyl-sn-glycerol-3-phosphate O-acyltransferase | Acyl-CoA + 2-Acyl-sn-glycerol 3-phosphate → H+ + CoA + 1,2-diacyl-sn-glycerol 3-phosphate | cytosol | 2.3.1.51 | CU928158_2_2818 or CU928158_2_3436 | -
Acyl-CoA:sn-glycerol-3-phosphate 2-O-acyltransferase | Glycerol-3-phosphate + Acyl-CoA → CoA + 2-Acyl-sn-glycerol 3-phosphate | cytosol | 2.3.1.15 | CU928158_2_2855 or CU928158_2_3904 | -
1-tetradecanoyl-sn-glycerol 3-phosphate O-acyltransferase (n-C12:0) | H+ + Dodecanoyl-ACP + 1-dodecanoyl-sn-glycerol 3-phosphate → ACP + 1,2-didodecanoyl-sn-glycerol 3-phosphate | cytosol | 2.3.1.51 | CU928158_2_2818 or CU928158_2_3436 | -
1-tetradecanoyl-sn-glycerol 3-phosphate O-acyltransferase (n-C14:0) | H+ + Myristoyl-ACP + 1-tetradecanoyl-sn-glycerol 3-phosphate ⇌ ACP + 1,2-ditetradecanoyl-sn-glycerol 3-phosphate | cytosol | 2.3.1.51 | CU928158_2_2818 or CU928158_2_3436 | -
glycerol-3-phosphate acyltransferase (C14:0) | Glycerol-3-phosphate + Myristoyl-ACP ⇌ ACP + 1-tetradecanoyl-sn-glycerol 3-phosphate | cytosol | 2.3.1.15 | CU928158_2_2855 or CU928158_2_3904 | -
myristoyl-1-acylglycerol-3-phosphate O-acyltransferase | H+ + Myristoyl-CoA + 1-tetradecanoyl-sn-glycerol 3-phosphate → CoA + 1,2-ditetradecanoyl-sn-glycerol 3-phosphate | cytosol | 2.3.1.51 | CU928158_2_2818 or CU928158_2_3436 | -
1-tetradec-7-enoyl-sn-glycerol 3-phosphate O-acyltransferase (n-C14:1) | Tetradecenoyl-ACP + 1-tetradec-7-enoyl-sn-glycerol 3-phosphate → ACP + 1,2-ditetradec-7-enoyl-sn-glycerol 3-phosphate | cytosol | 2.3.1.51 | CU928158_2_2818 or CU928158_2_3436 | -
1-hexadecanoyl-sn-glycerol 3-phosphate O-acyltransferase (n-C16:0) | Palmitoyl-ACP + 1-hexadecanoyl-sn-glycerol 3-phosphate → ACP + 1,2-dihexadecanoyl-sn-glycerol 3-phosphate | cytosol | 2.3.1.51 | CU928158_2_2818 or CU928158_2_3436 | -
1-hexadec-7-enoyl-sn-glycerol 3-phosphate O-acyltransferase (n-C16:1) | Hexadecenoyl-ACP + 1-hexadec-9-enoyl-sn-glycerol 3-phosphate → ACP + 1,2-dihexadec-9-enoyl-sn-glycerol 3-phosphate | cytosol | 2.3.1.51 | CU928158_2_2818 or CU928158_2_3436 | -
1-octadecanoyl-sn-glycerol 3-phosphate O-acyltransferase (n-C18:0) | H+ + Octadecanoyl-ACP + 1-octadecanoyl-sn-glycerol 3-phosphate → ACP + 1,2-dioctadecanoyl-sn-glycerol 3-phosphate | cytosol | 2.3.1.51 | CU928158_2_2818 or CU928158_2_3436 | -
1-octadec-7-enoyl-sn-glycerol 3-phosphate O-acyltransferase (n-C18:1) | Octadecenoyl-ACP + 1-octadec-11-enoyl-sn-glycerol 3-phosphate → ACP + 1,2-dioctadec-11-enoyl-sn-glycerol 3-phosphate | cytosol | 2.3.1.51 | CU928158_2_2818 or CU928158_2_3436 | -
glycerol-3-phosphate acyltransferase (C12:0) | Glycerol-3-phosphate + Dodecanoyl-ACP → ACP + 1-dodecanoyl-sn-glycerol 3-phosphate | cytosol | 2.3.1.15 | CU928158_2_2855 or CU928158_2_3904 | -
glycerol-3-phosphate acyltransferase (C14:1) | H+ + Glycerol-3-phosphate + Tetradecenoyl-ACP → ACP + 1-tetradec-7-enoyl-sn-glycerol 3-phosphate | cytosol | 2.3.1.15 | CU928158_2_2855 or CU928158_2_3904 | -
glycerol-3-phosphate acyltransferase (C16:0) | H+ + Glycerol-3-phosphate + Palmitoyl-ACP → ACP + 1-hexadecanoyl-sn-glycerol 3-phosphate | cytosol | 2.3.1.15 | CU928158_2_2855 or CU928158_2_3904 | -
glycerol-3-phosphate: acyl-coa acyltransferase (16:0) | CoA + 1-hexadecanoyl-sn-glycerol 3-phosphate → H+ + Glycerol-3-phosphate + Palmitoyl-CoA | cytosol | 2.3.1.15 | CU928158_2_2855 or CU928158_2_3904 | -
glycerol-3-phosphate acyltransferase (C16:1) | H+ + Glycerol-3-phosphate + Hexadecenoyl-ACP → ACP + 1-hexadec-9-enoyl-sn-glycerol 3-phosphate | cytosol | 2.3.1.15 | CU928158_2_2855 or CU928158_2_3904 | -
glycerol-3-phosphate acyltransferase (C18:0) | Glycerol-3-phosphate + Octadecanoyl-ACP → ACP + 1-octadecanoyl-sn-glycerol 3-phosphate | cytosol | 2.3.1.15 | CU928158_2_2855 or CU928158_2_3904 | -
stearoyl-1-acylglycerol-3-phosphate O-acyltransferase | H+ + strcoa + 1-octadecanoyl-sn-glycerol 3-phosphate → CoA + 1,2-dioctadecanoyl-sn-glycerol 3-phosphate | cytosol | 2.3.1.51 | CU928158_2_2818 or CU928158_2_3436 | -
glycerol-3-phosphate acyltransferase (C18:1) | H+ + Glycerol-3-phosphate + Octadecenoyl-ACP → ACP + 1-octadec-11-enoyl-sn-glycerol 3-phosphate | cytosol | 2.3.1.15 | CU928158_2_2855 or CU928158_2_3904 | -
myristoyl-glycerol-3-phosphate O-acyltransferase | Glycerol-3-phosphate + Myristoyl-CoA → CoA + 1-tetradecanoyl-sn-glycerol 3-phosphate | cytosol | 2.3.1.15 | CU928158_2_2855 or CU928158_2_3904 | -
acyl-CoA:sn-glycerol-3-phosphate 1-O-acyltransferase | Glycerol-3-phosphate + strcoa → CoA + 1-octadecanoyl-sn-glycerol 3-phosphate | cytosol | 2.3.1.15 | CU928158_2_2855 or CU928158_2_3904 | -
isoheptadecanoyl-glycerol-3-phosphate O-acyltransferase | Glycerol-3-phosphate + fa11coa → CoA + 1-isoheptadecanoyl-sn-glycerol 3-phosphate | cytosol | 2.3.1.15 | CU928158_2_2855 or CU928158_2_3904 | -
isoheptadecanoyl-1-acylglycerol-3-phosphate O-acyltransferase | fa11coa + 1-isoheptadecanoyl-sn-glycerol 3-phosphate → H+ + CoA + 1,2-diisoheptadecanoyl-sn-glycerol 3-phosphate | cytosol | 2.3.1.51 | CU928158_2_2818 or CU928158_2_3436 | -
anteisoheptadecanoyl-glycerol-3-phosphate O-acyltransferase | Glycerol-3-phosphate + fa12coa → CoA + 1-anteisoheptadecanoyl-sn-glycerol 3-phosphate | cytosol | 2.3.1.15 | CU928158_2_2855 or CU928158_2_3904 | -
anteisoheptadecanoyl-1-acylglycerol-3-phosphate O-acyltransferase | fa12coa + 1-anteisoheptadecanoyl-sn-glycerol 3-phosphate → H+ + CoA + 1,2-dianteisoheptadecanoyl-sn-glycerol 3-phosphate | cytosol | 2.3.1.51 | CU928158_2_2818 or CU928158_2_3436 | -
isotetradecanoyl-glycerol-3-phosphate O-acyltransferase | Glycerol-3-phosphate + fa1coa → CoA + 1-isotetradecanoyl-sn-glycerol 3-phosphate | cytosol | 2.3.1.15 | CU928158_2_2855 or CU928158_2_3904 | -
isotetradecanoyl-1-acylglycerol-3-phosphate O-acyltransferase | fa1coa + 1-isotetradecanoyl-sn-glycerol 3-phosphate → H+ + CoA + 1,2-diisotetradecanoyl-sn-glycerol 3-phosphate | cytosol | 2.3.1.51 | CU928158_2_2818 or CU928158_2_3436 | -
isopentadecanoyl-glycerol-3-phosphate O-acyltransferase | Glycerol-3-phosphate + fa3coa → CoA + 1-isopentadecanoyl-sn-glycerol 3-phosphate | cytosol | 2.3.1.15 | CU928158_2_2855 or CU928158_2_3904 | -
isopentadecanoyl-1-acylglycerol-3-phosphate O-acyltransferase | fa3coa + 1-isopentadecanoyl-sn-glycerol 3-phosphate → H+ + CoA + 1,2-diisopentadecanoyl-sn-glycerol 3-phosphate | cytosol | 2.3.1.51 | CU928158_2_2818 or CU928158_2_3436 | -
anteisopentadecanoyl-glycerol-3-phosphate O-acyltransferase | Glycerol-3-phosphate + fa4coa → CoA + 1-anteisopentadecanoyl-sn-glycerol 3-phosphate | cytosol | 2.3.1.15 | CU928158_2_2855 or CU928158_2_3904 | -
anteisopentadecanoyl-1-acylglycerol-3-phosphate O-acyltransferase | fa4coa + 1-anteisopentadecanoyl-sn-glycerol 3-phosphate → H+ + CoA + 1,2-dianteisopentadecanoyl-sn-glycerol 3-phosphate | cytosol | 2.3.1.51 | CU928158_2_2818 or CU928158_2_3436 | -
isohexadecanoyl-glycerol-3-phosphate O-acyltransferase | Glycerol-3-phosphate + fa6coa → CoA + 1-isohexadecanoyl-sn-glycerol 3-phosphate | cytosol | 2.3.1.15 | CU928158_2_2855 or CU928158_2_3904 | -
isohexadecanoyl-1-acylglycerol-3-phosphate O-acyltransferase | fa6coa + 1-isohexadecanoyl-sn-glycerol 3-phosphate → H+ + CoA + 1,2-diisohexadecanoyl-sn-glycerol 3-phosphate | cytosol | 2.3.1.51 | CU928158_2_2818 or CU928158_2_3436 | -
palmitoyl-1-acylglycerol-3-phosphate O-acyltransferase | Palmitoyl-CoA + 1-hexadecanoyl-sn-glycerol 3-phosphate → CoA + 1,2-dihexadecanoyl-sn-glycerol 3-phosphate | cytosol | 2.3.1.51 | CU928158_2_2818 or CU928158_2_3436 | -

Genes: CU928158_2_2818, CU928158_2_3436, CU928158_2_2855, CU928158_2_3904

Subsystem: oleate biosynthesis III (cyanobacteria)